A KEGG organism pathway
Organism: Actinobacillus genomosp. 2 (Prokaryotes > Bacteria > other Gammaproteobacteria > Actinobacillus)
Genes are placed on KEGG's reference pathway by orthology. The organism may not use every step.

## Reaction sequence 1 (genes listed for only part of it)
(1) GTP => Formamidopyrimidine nucleoside triphosphate. GTP + H2O <=> Formamidopyrimidine nucleoside triphosphate (R00428, EC 3.5.4.16). Catalysed by GTP cyclohydrolase IA: folE (NYR60_02175).
(2) Formamidopyrimidine nucleoside triphosphate => 2,5-Diaminopyrimidine nucleoside triphosphate. Formamidopyrimidine nucleoside triphosphate + H2O <=> 2,5-Diaminopyrimidine nucleoside triphosphate + Formate (R05046, EC 3.5.4.16). Catalysed by GTP cyclohydrolase IA: folE.
(3) 2,5-Diaminopyrimidine nucleoside triphosphate <=> 2,5-Diamino-6-(5'-triphosphoryl-3',4'-trihydroxy-2'-oxopentyl)-amino-4-oxopyrimidine (R05048, EC 3.5.4.16). Catalysed by GTP cyclohydrolase IA: folE.
(4) 2,5-Diamino-6-(5'-triphosphoryl-3',4'-trihydroxy-2'-oxopentyl)-amino-4-oxopyrimidine => 7,8-Dihydroneopterin 3'-triphosphate. 7,8-Dihydroneopterin 3'-triphosphate + H2O <=> 2,5-Diamino-6-(5'-triphosphoryl-3',4'-trihydroxy-2'-oxopentyl)-amino-4-oxopyrimidine (R04639, EC 3.5.4.16). Catalysed by GTP cyclohydrolase IA: folE.
(5) 7,8-Dihydroneopterin 3'-triphosphate => Dihydroneopterin phosphate. 7,8-Dihydroneopterin 3'-triphosphate + H2O <=> Dihydroneopterin phosphate + Diphosphate (R04638, EC 3.6.1.67). Catalysed by dihydroneopterin triphosphate diphosphatase: nudB (NYR60_04470).
(6) Dihydroneopterin phosphate => 7,8-Dihydroneopterin. Reaction R04621. No gene is listed for this step.
(7) 7,8-Dihydroneopterin => 6-(Hydroxymethyl)-7,8-dihydropterin. 7,8-Dihydroneopterin <=> Glycolaldehyde + 6-(Hydroxymethyl)-7,8-dihydropterin (R03504, EC 4.1.2.25). Catalysed by 7,8-dihydroneopterin aldolase/epimerase/oxygenase: folB (NYR60_00070).
(8) 6-(Hydroxymethyl)-7,8-dihydropterin => 6-Hydroxymethyl-7,8-dihydropterin diphosphate. ATP + 6-(Hydroxymethyl)-7,8-dihydropterin <=> AMP + 6-Hydroxymethyl-7,8-dihydropterin diphosphate (R03503, EC 2.7.6.3). Catalysed by 2-amino-4-hydroxy-6-hydroxymethyldihydropteridine diphosphokinase: folK (NYR60_04440).
(9) From the product of step 7: 6-(Hydroxymethyl)-7,8-dihydropterin => Dihydropteroate. Reaction R03066. No gene is listed for this step.
(10) From the product of step 8: 6-Hydroxymethyl-7,8-dihydropterin diphosphate => Dihydropteroate. Reaction R03067. No gene is listed for this step.
(11) Dihydropteroate => Dihydrofolate. Reaction R02237. No gene is listed for this step.
(12) Dihydrofolate <=> Tetrahydrofolate. Tetrahydrofolate + NAD+ <=> Dihydrofolate + NADH + H+ (R00936, EC 1.5.1.3). Catalysed by dihydrofolate reductase: NYR60_02245. Alternatively: Tetrahydrofolate + NADP+ <=> Dihydrofolate + NADPH + H+ (R00939, EC 1.5.1.3). Catalysed by dihydrofolate reductase: NYR60_02245.

## Reaction sequence 2 (genes listed for only part of it)
(1) GTP => Formamidopyrimidine nucleoside triphosphate. Reaction R00428 (folE), as in step 1 of reaction sequence 1.
(2) Formamidopyrimidine nucleoside triphosphate => 2,5-Diaminopyrimidine nucleoside triphosphate. Reaction R05046 (folE), as in step 2 of reaction sequence 1.
(3) 2,5-Diaminopyrimidine nucleoside triphosphate => 2,5-Diamino-6-(5'-triphosphoryl-3',4'-trihydroxy-2'-oxopentyl)-amino-4-oxopyrimidine. Reaction R05048 (folE), as in step 3 of reaction sequence 1.
(4) 2,5-Diamino-6-(5'-triphosphoryl-3',4'-trihydroxy-2'-oxopentyl)-amino-4-oxopyrimidine => 7,8-Dihydroneopterin 3'-triphosphate. Reaction R04639 (folE), as in step 4 of reaction sequence 1.
(5) 7,8-Dihydroneopterin 3'-triphosphate => 6-Carboxy-5,6,7,8-tetrahydropterin. 7,8-Dihydroneopterin 3'-triphosphate + H2O <=> 6-Carboxy-5,6,7,8-tetrahydropterin + Acetaldehyde + Triphosphate (R09959, EC 4.1.2.50). Catalysed by 6-pyruvoyltetrahydropterin/6-carboxytetrahydropterin synthase: queD (NYR60_01335).
(6) 6-Carboxy-5,6,7,8-tetrahydropterin => 7-Carboxy-7-carbaguanine. 6-Carboxy-5,6,7,8-tetrahydropterin <=> 7-Carboxy-7-carbaguanine + Ammonia (R10002, EC 4.3.99.3). Catalysed by 7-carboxy-7-deazaguanine synthase: NYR60_01330.
(7) 7-Carboxy-7-carbaguanine => 7-Cyano-7-carbaguanine. 2 ATP + Ammonia + 7-Carboxy-7-carbaguanine <=> 2 AMP + 2 Diphosphate + 7-Cyano-7-carbaguanine (R09978, EC 6.3.4.20). Catalysed by 7-cyano-7-deazaguanine synthase: queC (NYR60_01340).
(8) 7-Cyano-7-carbaguanine => 7-Aminomethyl-7-carbaguanine. Reaction R07605. No gene is listed for this step.

## Further reactions
GTP => 2,5-Diamino-6-(5-phospho-D-ribosylamino)pyrimidin-4(3H)-one. GTP + 4 H2O <=> Formate + 2,5-Diamino-6-(5-phospho-D-ribosylamino)pyrimidin-4(3H)-one + 2 Orthophosphate (R00425, EC 3.5.4.25). Catalysed by 3,4-dihydroxy 2-butanone 4-phosphate synthase / GTP cyclohydrolase II: NYR60_03400.
7,8-Dihydroneopterin 3'-triphosphate => 6-Pyruvoyltetrahydropterin. 7,8-Dihydroneopterin 3'-triphosphate <=> 6-Pyruvoyltetrahydropterin + Triphosphate (R04286, EC 4.2.3.12). Catalysed by 6-pyruvoyltetrahydropterin/6-carboxytetrahydropterin synthase: queD.
Molybdopterin => Adenylated molybdopterin. ATP + Molybdopterin <=> Diphosphate + Adenylated molybdopterin (R09726, EC 2.7.7.75). Catalysed by molybdopterin adenylyltransferase: mog (NYR60_08350).
Adenylated molybdopterin => Molybdoenzyme molybdenum cofactor. Adenylated molybdopterin + Molybdate <=> Molybdoenzyme molybdenum cofactor + AMP + H2O (R09735, EC 2.10.1.1). Catalysed by molybdopterin molybdotransferase: moeA (NYR60_01745).
7,8-Dihydroneopterin => 7,8-Dihydroxanthopterin. 7,8-Dihydroneopterin + Oxygen <=> 7,8-Dihydroxanthopterin + Formate + Glycolaldehyde (R11037, EC 1.13.11.81). Catalysed by 7,8-dihydroneopterin aldolase/epimerase/oxygenase: folB.
7,8-Dihydroneopterin <=> 7,8-Dihydromonapterin (R11073, EC 5.1.99.8). Catalysed by 7,8-dihydroneopterin aldolase/epimerase/oxygenase: folB.
Dihydrofolate <=> Folate. Dihydrofolate + NAD+ <=> Folate + NADH + H+ (R02235, EC 1.5.1.3). Catalysed by dihydrofolate reductase: NYR60_02245.
Folate => Tetrahydrofolate. Tetrahydrofolate + 2 NAD+ <=> Folate + 2 NADH + 2 H+ (R00937, EC 1.5.1.3). Catalysed by dihydrofolate reductase: NYR60_02245.
Folate => Tetrahydrofolate. Tetrahydrofolate + 2 NADP+ <=> Folate + 2 NADPH + 2 H+ (R00940, EC 1.5.1.3). Catalysed by dihydrofolate reductase: NYR60_02245.
Dihydrofolate <=> Folate. Dihydrofolate + NADP+ <=> Folate + NADPH + H+ (R02236, EC 1.5.1.3). Catalysed by dihydrofolate reductase: NYR60_02245.
7,8-Dihydrobiopterin => Tetrahydrobiopterin. Tetrahydrobiopterin + NADP+ <=> 7,8-Dihydrobiopterin + NADPH + H+ (R11765, EC 1.5.1.3). Catalysed by dihydrofolate reductase: NYR60_02245.
Molybdoenzyme molybdenum cofactor => Guanylyl molybdenum cofactor. Molybdoenzyme molybdenum cofactor + GTP <=> Guanylyl molybdenum cofactor + Diphosphate (R11581, EC 2.7.7.77). Catalysed by molybdopterin-guanine dinucleotide biosynthesis protein: mobA (NYR60_09310).
Chorismate => 4-Amino-4-deoxychorismate. Chorismate + L-Glutamine <=> 4-Amino-4-deoxychorismate + L-Glutamate (R01716, EC 2.6.1.85). Catalysed by para-aminobenzoate synthetase component II: NYR60_04640; para-aminobenzoate synthetase component I: NYR60_04630.
4-Amino-4-deoxychorismate => 4-Aminobenzoate. 4-Amino-4-deoxychorismate <=> 4-Aminobenzoate + Pyruvate (R05553, EC 4.1.3.38). Catalysed by 4-amino-4-deoxychorismate lyase: NYR60_04625.

This pathway is Folate biosynthesis - Actinobacillus genomosp. 2.
KEGG pathway agk00790
Class: Metabolism > Metabolism of cofactors and vitamins
